Fatty acid elongation in Lactobacillus acidophilus
Subsystem of Lactobacillus acidophilus CIRM-BIA 445 (Tjmoutinho/Lactobacillus), a genome-scale metabolic model of Lactobacillus acidophilus. It holds 6 reactions and 1 gene.
The model file names no subsystems; reactions are grouped by the subsystem or pathway that their identifiers have in BiGG, VMH, KEGG or MetaCyc, so a group may be only a fragment of its pathway.

reaction | equation | compartment | EC | gene rule | PMID
Hexanoyl-CoA:acetyl-CoA C-acyltransferase | Acetyl-CoA + Hexanoyl-CoA <=> CoA + 3-Oxooctanoyl-CoA | cytosol | 2.3.1.16 | 1226678_._3_._peg_._432 | -
Octanoyl-CoA:acetyl-CoA C-acyltransferase | Acetyl-CoA + Octanoyl-CoA <=> CoA + 3-Oxodecanoyl-CoA | cytosol | 2.3.1.16 | 1226678_._3_._peg_._432 | -
myristoyl-CoA:acetylCoA C-myristoyltransferase | Acetyl-CoA + Myristoyl-CoA <=> CoA + 3-Oxopalmitoyl-CoA | cytosol | 2.3.1.155, 2.3.1.16 | 1226678_._3_._peg_._432 | -
Decanoyl-CoA:acetyl-CoA C-acyltransferase | Acetyl-CoA + Decanoyl-CoA <=> CoA + 3-Oxododecanoyl-CoA | cytosol | 2.3.1.16 | 1226678_._3_._peg_._432 | -
butanoyl-CoA:acetyl-CoA C-butanoyltransferase | Acetyl-CoA + Butyryl-CoA <=> CoA + 3-Oxohexanoyl-CoA | cytosol | 2.3.1.16, 2.3.1.9 | 1226678_._3_._peg_._432 or 1226678_._3_._peg_._432 | -
Lauroyl-CoA:acetyl-CoA C-acyltransferase | Acetyl-CoA + Lauroyl-CoA <=> CoA + 3-Oxotetradecanoyl-CoA | cytosol | 2.3.1.16 | 1226678_._3_._peg_._432 | -